# Biosynthesis of cofactors - Bacillus sp. Y1 (part 2 of 2)
KEGG pathway bacq01240
Organism: Bacillus sp. Y1 (Prokaryotes > Bacteria > Bacilli > Bacillus)
Derived from the reference map by orthology, which does not show that the pathway is active here.

Heme biosynthesis, plants and bacteria, glutamate => heme (module M00121, partly present)
1. L-Glutamate => L-Glutamyl-tRNA(Glu). tRNA(Glu) + L-Glutamate + ATP <=> L-Glutamyl-tRNA(Glu) + Diphosphate + AMP (R05578, EC 6.1.1.24). Catalysed by nondiscriminating glutamyl-tRNA synthetase: DOE78_00590.
2. L-Glutamyl-tRNA(Glu) => (S)-4-Amino-5-oxopentanoate. Reaction R04109 (DOE78_18060), as in step 1 of module M00926.
3. (S)-4-Amino-5-oxopentanoate => 5-Aminolevulinate. Reaction R02272 (DOE78_05220, hemL), as in step 2 of module M00926.
4. 5-Aminolevulinate => Porphobilinogen. Reaction R00036 (DOE78_18040), as in step 3 of module M00926.
5. Porphobilinogen => Hydroxymethylbilane. Reaction R00084 (DOE78_18050), as in step 4 of module M00926.
6. Hydroxymethylbilane => Uroporphyrinogen III. Reaction R03165 (DOE78_05455, DOE78_18045, cobA), as in step 5 of module M00926.
7. Uroporphyrinogen III => Coproporphyrinogen III. Reaction R03197 (DOE78_06025), as in step 6 of module M00926.
8. Coproporphyrinogen III => Protoporphyrinogen IX. Coproporphyrinogen III + 2 S-Adenosyl-L-methionine <=> Protoporphyrinogen IX + 2 CO2 + 2 L-Methionine + 2 5'-Deoxyadenosine (R06895, EC 1.3.98.3). Catalysed by oxygen-independent coproporphyrinogen III oxidase: DOE78_05825, DOE78_17500.
9. Protoporphyrinogen IX => Protoporphyrin. Protoporphyrinogen IX + 3 Oxygen <=> Protoporphyrin + 3 Hydrogen peroxide (R03222, EC 1.3.3.4). Catalysed by protoporphyrinogen/coproporphyrinogen III oxidase: DOE78_06035.
10. Protoporphyrin => Heme. Protoporphyrin + Fe2+ <=> Heme + 2 H+ (R00310, EC 4.98.1.1). Catalysed by protoporphyrin/coproporphyrin ferrochelatase: hemH.

Cobalamin biosynthesis, cobyrinate a,c-diamide => cobalamin (module M00122, partly present)
1. Cob(II)yrinate a,c diamide => Adenosyl cobyrinate a,c diamide. 2 ATP + 2 Cob(II)yrinate a,c diamide + [Reduced NADPH---hemoprotein reductase] <=> 2 Triphosphate + 2 Adenosyl cobyrinate a,c diamide + [Oxidized NADPH---hemoprotein reductase] (R12184, EC 2.5.1.17). Catalysed by cob(I)alamin adenosyltransferase: DOE78_01260, DOE78_05250; cob(I)alamin adenosyltransferase: cobO (DOE78_12840).
2. Adenosyl cobyrinate a,c diamide => Adenosyl cobyrinate hexaamide. Adenosyl cobyrinate a,c diamide + 4 L-Glutamine + 4 ATP + 4 H2O <=> Adenosyl cobyrinate hexaamide + 4 L-Glutamate + 4 Orthophosphate + 4 ADP (R05225, EC 6.3.5.10). Catalysed by adenosylcobyric acid synthase: DOE78_21310.
3. Adenosyl cobyrinate hexaamide => Adenosyl cobinamide. ATP + Adenosyl cobyrinate hexaamide + (R)-1-Aminopropan-2-ol <=> ADP + Orthophosphate + Adenosyl cobinamide (R07302, EC 6.3.1.10). Catalysed by adenosylcobinamide-phosphate synthase: DOE78_21345.
4. Adenosyl cobinamide => Adenosyl cobinamide phosphate. Adenosyl cobinamide + ATP <=> Adenosyl cobinamide phosphate + ADP (R05221, EC 2.7.1.156). Catalysed by adenosylcobinamide kinase / adenosylcobinamide-phosphate guanylyltransferase: DOE78_21335. Alternatively: Adenosyl cobinamide + GTP <=> Adenosyl cobinamide phosphate + GDP (R06558, EC 2.7.1.156). Catalysed by adenosylcobinamide kinase / adenosylcobinamide-phosphate guanylyltransferase: DOE78_21335.
- Alternative to steps 3-4: Adenosyl cobyrinate hexaamide => Adenosyl cobinamide phosphate. Adenosyl cobyrinate hexaamide + D-1-Aminopropan-2-ol O-phosphate + ATP <=> Adenosyl cobinamide phosphate + ADP + Orthophosphate (R06529, EC 6.3.1.10). Catalysed by adenosylcobinamide-phosphate synthase: DOE78_21345.
5. Adenosyl cobinamide phosphate => Adenosine-GDP-cobinamide. Adenosyl cobinamide phosphate + GTP <=> Adenosine-GDP-cobinamide + Diphosphate (R05222, EC 2.7.7.62). Catalysed by adenosylcobinamide kinase / adenosylcobinamide-phosphate guanylyltransferase: DOE78_21335.
6. New starting compound: Dimethylbenzimidazole => N1-(5-Phospho-alpha-D-ribosyl)-5,6-dimethylbenzimidazole. Reaction R04148. No gene is listed for this step.
7. N1-(5-Phospho-alpha-D-ribosyl)-5,6-dimethylbenzimidazole => alpha-Ribazole. N1-(5-Phospho-alpha-D-ribosyl)-5,6-dimethylbenzimidazole + H2O <=> alpha-Ribazole + Orthophosphate (R04594, EC 3.1.3.73). Catalysed by alpha-ribazole phosphatase: DOE78_01255.
8. Adenosine-GDP-cobinamide + alpha-Ribazole => Cobamide coenzyme. Cobamide coenzyme + GMP <=> Adenosine-GDP-cobinamide + alpha-Ribazole (R05223, EC 2.7.8.26). Catalysed by adenosylcobinamide-GDP ribazoletransferase: cobS (DOE78_01250).

Thiamine biosynthesis, prokaryotes, AIR (+ DXP/tyrosine) => TMP/TPP (module M00127, partly present)
1. Sulfur-carrier protein => Adenylyl-[sulfur-carrier protein]. Sulfur-carrier protein + ATP <=> Adenylyl-[sulfur-carrier protein] + Diphosphate (R07459, EC 2.7.7.73). Catalysed by sulfur carrier protein ThiS adenylyltransferase: thiS (DOE78_13045).
2. Adenylyl-[sulfur-carrier protein] => Thiocarboxy-[sulfur-carrier protein]. [Enzyme]-S-sulfanylcysteine + Adenylyl-[sulfur-carrier protein] + Reduced acceptor <=> AMP + Thiocarboxy-[sulfur-carrier protein] + [Enzyme]-cysteine + Acceptor (R07461, EC 2.8.1.4). Catalysed by tRNA uracil 4-sulfurtransferase: DOE78_18655.
3. New starting compound: L-Tyrosine => Iminoglycine. L-Tyrosine + S-Adenosyl-L-methionine + Reduced acceptor <=> Iminoglycine + 4-Cresol + 5'-Deoxyadenosine + L-Methionine + Acceptor (R10246, EC 4.1.99.19). Catalysed by 2-iminoacetate synthase: DOE78_13005.
4. 1-Deoxy-D-xylulose 5-phosphate + Iminoglycine + Thiocarboxy-[sulfur-carrier protein] => 2-[(2R,5Z)-2-Carboxy-4-methylthiazol-5(2H)-ylidene]ethyl phosphate. 1-Deoxy-D-xylulose 5-phosphate + Iminoglycine + Thiocarboxy-[sulfur-carrier protein] <=> 2-[(2R,5Z)-2-Carboxy-4-methylthiazol-5(2H)-ylidene]ethyl phosphate + Sulfur-carrier protein + 2 H2O (R10247, EC 2.8.1.10). Catalysed by thiazole synthase: DOE78_13000.
5. 2-[(2R,5Z)-2-Carboxy-4-methylthiazol-5(2H)-ylidene]ethyl phosphate <=> 2-(2-Carboxy-4-methylthiazol-5-yl)ethyl phosphate (R09977, EC 5.3.99.10). Catalysed by thiazole tautomerase (transcriptional regulator TenI): DOE78_13040.
6. New starting compound: Aminoimidazole ribotide => 4-Amino-2-methyl-5-(phosphooxymethyl)pyrimidine. Aminoimidazole ribotide + S-Adenosyl-L-methionine <=> 4-Amino-2-methyl-5-(phosphooxymethyl)pyrimidine + 5'-Deoxyadenosine + L-Methionine + Formate + CO (R03472, EC 4.1.99.17). Catalysed by phosphomethylpyrimidine synthase: DOE78_19775.
7. 4-Amino-2-methyl-5-(phosphooxymethyl)pyrimidine => 4-Amino-5-hydroxymethyl-2-methylpyrimidine diphosphate. ATP + 4-Amino-2-methyl-5-(phosphooxymethyl)pyrimidine <=> ADP + 4-Amino-5-hydroxymethyl-2-methylpyrimidine diphosphate (R04509, EC 2.7.4.7). Catalysed by hydroxymethylpyrimidine/phosphomethylpyrimidine kinase: thiD (DOE78_12995).
8. 4-Amino-5-hydroxymethyl-2-methylpyrimidine diphosphate + 2-(2-Carboxy-4-methylthiazol-5-yl)ethyl phosphate => Thiamin monophosphate. 4-Amino-5-hydroxymethyl-2-methylpyrimidine diphosphate + 2-(2-Carboxy-4-methylthiazol-5-yl)ethyl phosphate <=> Thiamin monophosphate + Diphosphate + CO2 (R10712, EC 2.5.1.3). Catalysed by thiamine-phosphate pyrophosphorylase: DOE78_12990.
9. Thiamin monophosphate => Thiamin diphosphate. Reaction R00617. No gene is listed for this step.

Pimeloyl-ACP biosynthesis, BioC-BioH pathway, malonyl-ACP => pimeloyl-ACP (module M00572, partly present)
1. Malonyl-[acyl-carrier protein] => Malonyl-[acp] methyl ester. Reaction R09543. No gene is listed for this step.
2. Malonyl-[acp] methyl ester => 3-Ketoglutaryl-[acp] methyl ester. Malonyl-[acp] methyl ester + Malonyl-[acyl-carrier protein] <=> 3-Ketoglutaryl-[acp] methyl ester + CO2 + Acyl-carrier protein (R10115, EC 2.3.1.179). Catalysed by 3-oxoacyl-[acyl-carrier-protein] synthase II: fabF (DOE78_06545).
3. 3-Ketoglutaryl-[acp] methyl ester => 3-Hydroxyglutaryl-[acp] methyl ester. 3-Ketoglutaryl-[acp] methyl ester + NADPH + H+ <=> 3-Hydroxyglutaryl-[acp] methyl ester + NADP+ (R10116, EC 1.1.1.100). Catalysed by 3-oxoacyl-[acyl-carrier protein] reductase: DOE78_06145, DOE78_08015, DOE78_08525, DOE78_13035, fabG (DOE78_15280), DOE78_19950.
4. 3-Hydroxyglutaryl-[acp] methyl ester => Enoylglutaryl-[acp] methyl ester. 3-Hydroxyglutaryl-[acp] methyl ester <=> Enoylglutaryl-[acp] methyl ester + H2O (R10117, EC 4.2.1.59). Catalysed by 3-hydroxyacyl-[acyl-carrier-protein] dehydratase: fabZ (DOE78_23520).
5. Enoylglutaryl-[acp] methyl ester => Glutaryl-[acp] methyl ester. Enoylglutaryl-[acp] methyl ester + NADPH + H+ <=> Glutaryl-[acp] methyl ester + NADP+ (R10118, EC 1.3.1.10). Catalysed by enoyl-[acyl-carrier protein] reductase I: fabI (DOE78_06715).
6. Glutaryl-[acp] methyl ester => 3-Ketopimeloyl-[acp] methyl ester. Glutaryl-[acp] methyl ester + Malonyl-[acyl-carrier protein] <=> 3-Ketopimeloyl-[acp] methyl ester + CO2 + Acyl-carrier protein (R10119, EC 2.3.1.179). Catalysed by 3-oxoacyl-[acyl-carrier-protein] synthase II: fabF.
7. 3-Ketopimeloyl-[acp] methyl ester => 3-Hydroxypimeloyl-[acp] methyl ester. 3-Ketopimeloyl-[acp] methyl ester + NADPH + H+ <=> 3-Hydroxypimeloyl-[acp] methyl ester + NADP+ (R10120, EC 1.1.1.100). Catalysed by 3-oxoacyl-[acyl-carrier protein] reductase: DOE78_06145, DOE78_08015, DOE78_08525, DOE78_13035, fabG, DOE78_19950.
8. 3-Hydroxypimeloyl-[acp] methyl ester => Enoylpimeloyl-[acp] methyl ester. 3-Hydroxypimeloyl-[acp] methyl ester <=> Enoylpimeloyl-[acp] methyl ester + H2O (R10121, EC 4.2.1.59). Catalysed by 3-hydroxyacyl-[acyl-carrier-protein] dehydratase: fabZ.
9. Enoylpimeloyl-[acp] methyl ester => Pimeloyl-[acyl-carrier protein] methyl ester. Enoylpimeloyl-[acp] methyl ester + NADPH + H+ <=> Pimeloyl-[acyl-carrier protein] methyl ester + NADP+ (R10122, EC 1.3.1.10). Catalysed by enoyl-[acyl-carrier protein] reductase I: fabI.
10. Pimeloyl-[acyl-carrier protein] methyl ester => Pimeloyl-[acyl-carrier protein]. Reaction R09725. No gene is listed for this step.

Cobalamin biosynthesis, aerobic, uroporphyrinogen III => precorrin 2 => cobyrinate a,c-diamide (module M00925, partly present)
1. Uroporphyrinogen III => Precorrin 2. Reaction R03194 (cobA), as in step 6 of module M00846.
2. Precorrin 2 => Precorrin 3A. S-Adenosyl-L-methionine + Precorrin 2 <=> S-Adenosyl-L-homocysteine + Precorrin 3A + H+ (R03948, EC 2.1.1.130). Catalysed by precorrin-2/cobalt-factor-2 C20-methyltransferase: cobI.
3. Precorrin 3A => Precorrin 3B. Reaction R05217. No gene is listed for this step.
4. Precorrin 3B => Precorrin 4. Reaction R05180. No gene is listed for this step.
5. Precorrin 4 => Precorrin 5. S-Adenosyl-L-methionine + Precorrin 4 <=> S-Adenosyl-L-homocysteine + Precorrin 5 (R05181, EC 2.1.1.133). Catalysed by precorrin-4/cobalt-precorrin-4 C11-methyltransferase: cobM.
6. Precorrin 5 => Precorrin 6X. Reaction R05219. No gene is listed for this step.
7. Precorrin 6X => Precorrin 6Y. Precorrin 6Y + NADP+ <=> Precorrin 6X + NADPH + H+ (R05150, EC 1.3.1.54). Catalysed by precorrin-6A/cobalt-precorrin-6A reductase: cobK.
8. Precorrin 6Y => Precorrin 8X. 2 S-Adenosyl-L-methionine + Precorrin 6Y <=> 2 S-Adenosyl-L-homocysteine + Precorrin 8X + CO2 (R05149, EC 2.1.1.132). Catalysed by precorrin-6B C5,15-methyltransferase / cobalt-precorrin-6B C5,C15-methyltransferase: DOE78_12815.
9. Precorrin 8X <=> Hydrogenobyrinate (R05177, EC 5.4.99.61). Catalysed by precorrin-8X/cobalt-precorrin-8 methylmutase: DOE78_12805.
10. Hydrogenobyrinate => Hydrogenobyrinate a,c diamide. Hydrogenobyrinate + 2 L-Glutamine + 2 ATP + 2 H2O <=> Hydrogenobyrinate a,c diamide + 2 Orthophosphate + 2 L-Glutamate + 2 ADP (R05224, EC 6.3.5.9). Catalysed by cobyrinic acid a,c-diamide synthase: DOE78_12835.
11. Hydrogenobyrinate a,c diamide => Cob(II)yrinate a,c diamide. Reaction R05227. No gene is listed for this step.

De novo pyrimidine biosynthesis, glutamine (+ PRPP) => UMP (module M00051, partly present)
1. L-Glutamine => Carbamoyl phosphate. 2 ATP + L-Glutamine + HCO3- + H2O <=> 2 ADP + Orthophosphate + L-Glutamate + Carbamoyl phosphate (R00575, EC 6.3.5.5). Catalysed by carbamoyl-phosphate synthase large subunit: DOE78_06490, DOE78_07855; carbamoyl-phosphate synthase small subunit: DOE78_06485, DOE78_07850.
2. Carbamoyl phosphate => N-Carbamoyl-L-aspartate. Carbamoyl phosphate + L-Aspartate <=> Orthophosphate + N-Carbamoyl-L-aspartate (R01397, EC 2.1.3.2). Catalysed by aspartate carbamoyltransferase catalytic subunit: DOE78_07840.
3. N-Carbamoyl-L-aspartate => (S)-Dihydroorotate. (S)-Dihydroorotate + H2O <=> N-Carbamoyl-L-aspartate (R01993, EC 3.5.2.3). Catalysed by dihydroorotase: DOE78_07845.
4. (S)-Dihydroorotate => Orotate. (S)-Dihydroorotate + NAD+ <=> Orotate + H+ + NADH (R01869, EC 1.3.1.14). Catalysed by dihydroorotate dehydrogenase electron transfer subunit: DOE78_07860; dihydroorotate dehydrogenase (NAD+) catalytic subunit: DOE78_07865.
5. Orotate + 5-Phospho-alpha-D-ribose 1-diphosphate => Orotidine 5'-phosphate. Orotidine 5'-phosphate + Diphosphate <=> Orotate + 5-Phospho-alpha-D-ribose 1-diphosphate (R01870, EC 2.4.2.10). Catalysed by orotate phosphoribosyltransferase: DOE78_07875.
6. Orotidine 5'-phosphate => UMP. Orotidine 5'-phosphate <=> UMP + CO2 (R00965, EC 4.1.1.23). Catalysed by orotidine-5'-phosphate decarboxylase: DOE78_07870.

Further reactions
- 2-Methoxy-6-all-trans-polyprenyl-1,4-benzoquinol => 5-Methoxy-2-methyl-3-(all-trans-polyprenyl)benzene-1,4-diol. S-Adenosyl-L-methionine + 2-Methoxy-6-all-trans-polyprenyl-1,4-benzoquinol <=> S-Adenosyl-L-homocysteine + 5-Methoxy-2-methyl-3-(all-trans-polyprenyl)benzene-1,4-diol (R09737, EC 2.1.1.201). Catalysed by demethylmenaquinone methyltransferase / 2-methoxy-6-polyprenyl-1,4-benzoquinol methylase: DOE78_16090.
- D-Fructose 6-phosphate => D-Mannose 6-phosphate. D-Mannose 6-phosphate <=> D-Fructose 6-phosphate (R00772, EC 5.3.1.8). Catalysed by mannose-6-phosphate isomerase: manA (DOE78_23165).
- D-Glucose 1-phosphate => UDP-glucose. UTP + D-Glucose 1-phosphate <=> Diphosphate + UDP-glucose (R00289, EC 2.7.7.9). Catalysed by UTP--glucose-1-phosphate uridylyltransferase: galU (DOE78_20525), galU (DOE78_23290), galU (DOE78_24180).
- UDP-glucose => UDP-glucuronate. UDP-glucose + H2O + 2 NAD+ <=> UDP-glucuronate + 2 NADH + 2 H+ (R00286, EC 1.1.1.22). Catalysed by UDPglucose 6-dehydrogenase: DOE78_23215, DOE78_24110, DOE78_24175.
- 2-Oxo-3-hydroxy-4-phosphobutanoate <=> O-Phospho-4-hydroxy-L-threonine. O-Phospho-4-hydroxy-L-threonine + 2-Oxoglutarate <=> 2-Oxo-3-hydroxy-4-phosphobutanoate + L-Glutamate (R05085, EC 2.6.1.52). Catalysed by phosphoserine aminotransferase: DOE78_05920.
- Thiamin monophosphate => Thiamine. Thiamin monophosphate + H2O <=> Thiamine + Orthophosphate (R02135, EC 3.1.3.1). Catalysed by alkaline phosphatase: DOE78_01935, DOE78_22225.
- Thiamine => Thiamin diphosphate. ATP + Thiamine <=> AMP + Thiamin diphosphate (R00619, EC 2.7.6.2). Catalysed by thiamine pyrophosphokinase: DOE78_07960.
- Pimelate => Pimeloyl-CoA. ATP + Pimelate + CoA <=> AMP + Diphosphate + Pimeloyl-CoA (R03209, EC 6.2.1.14). Catalysed by 6-carboxyhexanoate--CoA ligase: bioW (DOE78_13830).
- Long-chain acyl-[acyl-carrier protein] => Pimeloyl-[acyl-carrier protein]. Long-chain acyl-[acyl-carrier protein] + 2 Reduced flavodoxin + 3 Oxygen <=> Pimeloyl-[acyl-carrier protein] + n-Alkanal + 2 Oxidized flavodoxin + 3 H2O (R10123, EC 1.14.14.46). Catalysed by pimeloyl-[acyl-carrier protein] synthase: DOE78_13810.
- 3-Aminopropanal => beta-Alanine. 3-Aminopropanal + NAD+ + H2O <=> beta-Alanine + NADH + H+ (R00904, EC 1.2.1.3). Catalysed by aldehyde dehydrogenase (NAD+): DOE78_08980, DOE78_10560, DOE78_11680, DOE78_14500.
- 8-Amino-7-(carboxyamino)nonanoate => Dethiobiotin. 8-Amino-7-(carboxyamino)nonanoate + ATP <=> Dethiobiotin + ADP + Orthophosphate (R12934, EC 6.3.3.3). Catalysed by dethiobiotin synthetase: DOE78_13815.
- [Lipoyl-carrier protein E2]-N6-octanoyl-L-lysine => Enzyme N6-(dihydrolipoyl)lysine. [Lipoyl-carrier protein E2]-N6-octanoyl-L-lysine + [Fe-S] cluster scaffold protein carrying a [4Fe-4S]2+ cluster + 2 S-Adenosyl-L-methionine + 2 Reduced [2Fe-2S] ferredoxin + 8 H+ <=> Enzyme N6-(dihydrolipoyl)lysine + [Fe-S] cluster scaffold protein + 2 Hydrogen sulfide + 4 Fe2+ + 2 L-Methionine + 2 5'-Deoxyadenosine + 2 Oxidized [2Fe-2S] ferredoxin (R12423, EC 2.8.1.8). Catalysed by lipoyl synthase: lipA.
- Fe-coproporphyrin III => Heme. Fe-coproporphyrin III + 2 S-Adenosyl-L-methionine <=> Heme + 2 CO2 + 2 5'-Deoxyadenosine + 2 L-Methionine (R12002, EC 1.3.98.6). Catalysed by AdoMet-dependent heme synthase: DOE78_06425, DOE78_24145.
- D-Ribose 5-phosphate + D-Glyceraldehyde 3-phosphate + L-Glutamine => Pyridoxal phosphate. D-Ribose 5-phosphate + D-Glyceraldehyde 3-phosphate + L-Glutamine <=> Pyridoxal phosphate + L-Glutamate + 3 H2O + Orthophosphate (R10089, EC 4.3.3.6). Catalysed by pyridoxal 5'-phosphate synthase pdxS subunit: DOE78_00085; pyridoxal 5'-phosphate synthase pdxT subunit: pdxT (DOE78_00090).
- 4-Amino-4-deoxychorismate => 4-Aminobenzoate. 4-Amino-4-deoxychorismate <=> 4-Aminobenzoate + Pyruvate (R05553, EC 4.1.3.38). Catalysed by 4-amino-4-deoxychorismate lyase: DOE78_00440.
- Phylloquinone => Phylloquinol. Phylloquinone + NADH + H+ <=> Phylloquinol + NAD+ (R03816, EC 1.6.5.2). Catalysed by NAD(P)H dehydrogenase (quinone): DOE78_24385; NAD(P)H dehydrogenase (quinone): DOE78_20140.
- Heme => Heme O. Heme + H2O + trans,trans-Farnesyl diphosphate <=> Heme O + Diphosphate (R07411, EC 2.5.1.141). Catalysed by heme o synthase: DOE78_07475.
- Heme O => Heme A. Heme O + H2O + 2 Acceptor <=> Heme A + 2 Reduced acceptor (R07412, EC 1.17.99.9). Catalysed by heme a synthase: DOE78_07470.
- GTP => 7,8-Dihydroneopterin 3'-triphosphate. GTP + H2O <=> 7,8-Dihydroneopterin 3'-triphosphate + Formate (R00424, EC 3.5.4.16). Catalysed by GTP cyclohydrolase IA: folE.
- 7,8-Dihydroneopterin 3'-triphosphate => 6-Pyruvoyltetrahydropterin. 7,8-Dihydroneopterin 3'-triphosphate <=> 6-Pyruvoyltetrahydropterin + Triphosphate (R04286, EC 4.2.3.12). Catalysed by 6-pyruvoyltetrahydropterin/6-carboxytetrahydropterin synthase: queD (DOE78_12910).
- 4-Methyl-5-(2-phosphooxyethyl)thiazole + 4-Amino-5-hydroxymethyl-2-methylpyrimidine diphosphate => Thiamin monophosphate. 4-Amino-5-hydroxymethyl-2-methylpyrimidine diphosphate + 4-Methyl-5-(2-phosphooxyethyl)thiazole <=> Diphosphate + Thiamin monophosphate (R03223, EC 2.5.1.3). Catalysed by thiamine-phosphate pyrophosphorylase: DOE78_12990.
- Menaquinone => Menaquinol. Menaquinone + H+ + NADH <=> Menaquinol + NAD+ (R02964, EC 1.6.5.2). Catalysed by NAD(P)H dehydrogenase (quinone): DOE78_24385; NAD(P)H dehydrogenase (quinone): DOE78_20140.
- NAD+ => NADP+. ATP + NAD+ <=> ADP + NADP+ (R00104, EC 2.7.1.23). Catalysed by NAD+ kinase: DOE78_06690, DOE78_18630.
- Dihydrofolate <=> Folate. Dihydrofolate + NAD+ <=> Folate + NADH + H+ (R02235, EC 1.5.1.3). Catalysed by dihydrofolate reductase: DOE78_15545.
- Folate => Tetrahydrofolate. Tetrahydrofolate + 2 NAD+ <=> Folate + 2 NADH + 2 H+ (R00937, EC 1.5.1.3). Catalysed by dihydrofolate reductase: DOE78_15545.
- Tetrahydrofolate <=> THF-L-glutamate. ATP + Tetrahydrofolate + L-Glutamate <=> ADP + Orthophosphate + THF-L-glutamate (R00942, EC 6.3.2.17). Catalysed by dihydrofolate synthase / folylpolyglutamate synthase: DOE78_18010.
- Folate => Tetrahydrofolate. Tetrahydrofolate + 2 NADP+ <=> Folate + 2 NADPH + 2 H+ (R00940, EC 1.5.1.3). Catalysed by dihydrofolate reductase: DOE78_15545.
- Dihydrofolate <=> Folate. Dihydrofolate + NADP+ <=> Folate + NADPH + H+ (R02236, EC 1.5.1.3). Catalysed by dihydrofolate reductase: DOE78_15545.
- UDP-glucuronate <=> UDP-D-galacturonate (R01385, EC 5.1.3.6). Catalysed by UDP-glucuronate 4-epimerase: DOE78_08790, DOE78_22485.
- 4-Amino-5-hydroxymethyl-2-methylpyrimidine => 4-Amino-2-methyl-5-(phosphooxymethyl)pyrimidine. ATP + 4-Amino-5-hydroxymethyl-2-methylpyrimidine <=> ADP + 4-Amino-2-methyl-5-(phosphooxymethyl)pyrimidine (R03471, EC 2.7.1.49). Catalysed by hydroxymethylpyrimidine/phosphomethylpyrimidine kinase: thiD.
- 5-(2-Hydroxyethyl)-4-methylthiazole => 4-Methyl-5-(2-phosphooxyethyl)thiazole. ATP + 5-(2-Hydroxyethyl)-4-methylthiazole <=> ADP + 4-Methyl-5-(2-phosphooxyethyl)thiazole (R04448, EC 2.7.1.50). Catalysed by hydroxyethylthiazole kinase: DOE78_12985.
- Enzyme N6-(dihydrolipoyl)lysine <=> Enzyme N6-(lipoyl)lysine. Enzyme N6-(dihydrolipoyl)lysine + NAD+ <=> Enzyme N6-(lipoyl)lysine + NADH + H+ (R07618, EC 1.8.1.4). Catalysed by dihydrolipoyl dehydrogenase: lpdA (DOE78_07350), lpdA (DOE78_09075), lpdA (DOE78_16765), lpdA (DOE78_19980).
- Pyridoxal <=> Pyridoxal phosphate. ATP + Pyridoxal <=> ADP + Pyridoxal phosphate (R00174, EC 2.7.1.35). Catalysed by pyridoxine kinase: DOE78_24035.
- L-Methionine => S-Adenosyl-L-methionine. Orthophosphate + Diphosphate + S-Adenosyl-L-methionine <=> ATP + L-Methionine + H2O (R00177, EC 2.5.1.6). Catalysed by S-adenosylmethionine synthetase: DOE78_19470.
- Nicotinate => Nicotinate D-ribonucleotide. Nicotinate D-ribonucleotide + Diphosphate + ADP + Orthophosphate <=> Nicotinate + 5-Phospho-alpha-D-ribose 1-diphosphate + ATP + H2O + H+ (R01724, EC 6.3.4.21). Catalysed by nicotinate phosphoribosyltransferase: DOE78_14560.
- Cob(I)alamin => Cobamide coenzyme. ATP + Cob(I)alamin <=> Triphosphate + Cobamide coenzyme (R01492, EC 2.5.1.17). Catalysed by cob(I)alamin adenosyltransferase: DOE78_01260, DOE78_05250; cob(I)alamin adenosyltransferase: cobO.
- Pyridoxine <=> Pyridoxine phosphate. ATP + Pyridoxine <=> ADP + Pyridoxine phosphate (R01909, EC 2.7.1.35). Catalysed by pyridoxine kinase: DOE78_24035.
- L-Cysteine => [Enzyme]-S-sulfanylcysteine. [Enzyme]-cysteine + L-Cysteine <=> [Enzyme]-S-sulfanylcysteine + L-Alanine (R07460, EC 2.8.1.7). Catalysed by cysteine desulfurase: DOE78_11465, DOE78_17735, DOE78_17895, DOE78_18660.
- Octanoic acid => [Lipoyl-carrier protein E2]-N6-octanoyl-L-lysine. ATP + Octanoic acid + Lipoyl-carrier protein E2 <=> [Lipoyl-carrier protein E2]-N6-octanoyl-L-lysine + AMP + Diphosphate (R12429, EC 6.3.1.20). Catalysed by lipoate---protein ligase: DOE78_06060.
- 7,8-Dihydrobiopterin => Tetrahydrobiopterin. Tetrahydrobiopterin + NADP+ <=> 7,8-Dihydrobiopterin + NADPH + H+ (R11765, EC 1.5.1.3). Catalysed by dihydrofolate reductase: DOE78_15545.
- THF-polyglutamate <=> THF-polyglutamate. ATP + THF-polyglutamate(n) + L-Glutamate <=> ADP + Orthophosphate + THF-polyglutamate(n+1) (R04241, EC 6.3.2.17). Catalysed by dihydrofolate synthase / folylpolyglutamate synthase: DOE78_18010.

Modules complete in this genome
- Riboflavin biosynthesis, plants and bacteria, GTP => riboflavin/FMN/FAD (M00125)
- Tetrahydrofolate biosynthesis, GTP => THF (M00126)
- Adenine ribonucleotide biosynthesis, IMP => ADP,ATP (M00049)
- Pyrimidine ribonucleotide biosynthesis, UMP => UDP/UTP,CDP/CTP (M00052)
- C1-unit interconversion, prokaryotes (M00140)
- NAD biosynthesis, aspartate => quinolinate => NAD (M00115)
- Menaquinone biosynthesis, chorismate (+ polyprenyl-PP) => menaquinol (M00116)
- Pantothenate biosynthesis, valine/L-aspartate => pantothenate (M00119)
- Coenzyme A biosynthesis, pantothenate => CoA (M00120)
- Biotin biosynthesis, pimeloyl-ACP/CoA => biotin (M00123)
- Biotin biosynthesis, BioI pathway, long-chain-acyl-ACP => pimeloyl-ACP => biotin (M00573)
- Biotin biosynthesis, BioW pathway, pimelate => pimeloyl-CoA => biotin (M00577)
- Siroheme biosynthesis, glutamyl-tRNA => siroheme (M00846)
- Lipoic acid biosynthesis, animals and bacteria, octanoyl-ACP => dihydrolipoyl-H => dihydrolipoyl-E2 (M00883)
- Molybdenum cofactor biosynthesis, GTP => molybdenum cofactor (M00880)
- Heme biosynthesis, bacteria, glutamyl-tRNA => coproporphyrin III => heme (M00926)
- Pyridoxal phosphate biosynthesis, R5P + glyceraldehyde-3P + glutamine => pyridoxal-P (M00916)
